Triacylglycerol Degradation TG(18:2(9Z,12Z)/20:1(11Z)/18:3(6Z,9Z,12Z)) (SMP0013145, PW014009)

Organism: Arabidopsis thaliana
Category: Metabolite Pathway / Metabolic

Summary
In higher plants, the primary seed storage reserve is triacylglycerol rather than carbohydrates. Thus, triacylglycerol degradation is an important pathway from which plants obtain energy for growth. First, triacylglycerol lipase, an enzyme localized to the oil body (storage vacuole) membrane, catalyzes the conversion of a triglyceride into a 1,2-diglyceride. Second, the predicted enzyme diglyceride lipase (coloured orange in the image) is theorized to catalyze the conversion of a 1,2-diglyceride iinto a 2-acylglycerol. Third, a 2-acylglycerol is spontaneously converted into a 1-monoglyceride. Fourth, acylhydrolase catalyzes the conversion of a 1-monoglyceride into glycerol. Fifth, glycerol kinase catalyzes the conversion of glycerol into glycerol 3-phosphate. Sixth, glycerol-3-phosphate dehydrogenase (coloured dark green in the image), localized to the mitochondrial inner membrane, catalyzes the conversion of glycerol 3-phosphate into glycerone phosphate.

Reactions
1. TG(18:2(9Z,12Z)/20:1(11Z)/18:3(6Z,9Z,12Z)) + Water => Gamma-Linolenic acid + Hydrogen Ion + DG(18:2(9Z,12Z)/20:1(11Z)/0:0); enzyme: triacylglycerol lipase (SDP1); EC 3.1.1.3
2. Water + DG(18:2(9Z,12Z)/20:1(11Z)/0:0) => Linoleic acid + Hydrogen Ion + MG(0:0/20:1(11Z)/0:0); enzyme: diglyceride lipase (?); EC 3.1.1.34/3.1.1.79
3. MG(0:0/20:1(11Z)/0:0) => MG(20:1(11Z)/0:0/0:0); spontaneous
4. Water + MG(20:1(11Z)/0:0/0:0) => Glycerol + Hydrogen Ion + 11Z-Eicosenoic acid; enzyme: acylhydrolase (DSEL); EC 3.1.1.23
5. Glycerol + Adenosine triphosphate <=> Adenosine diphosphate + Hydrogen Ion + Glycerol 3-phosphate; enzyme: glycerol kinase (NHO1); EC 2.7.1.30
6. Transport: Glycerol 3-phosphate [Cytosol] => Glycerol 3-phosphate [Mitochondrial Inner Membrane]; transporter: glycerol 3-phosphate transporter (?)
7. Glycerol 3-phosphate + an electron-transfer quinone => Glycerone phosphate + electron-transfer quinol; enzyme: glycerol-3-phosphate dehydrogenase (SDP6); EC 1.1.5.3

Linked pathways
diacylglycerol and triacylglycerol biosynthesis via TG(18:2(9Z,12Z)/20:1(11Z)/18:3(6Z,9Z,12Z))

Proteins
glycerol kinase (NHO1, Q9M8L4); acylhydrolase (DSEL, O49523); glycerol 3-phosphate transporter (?, Z0Z000); glycerol-3-phosphate dehydrogenase (SDP6, Q9SS48); diglyceride lipase (?, Z0Z000); triacylglycerol lipase (SDP1, Q9LZA6)

Metabolites
11Z-Eicosenoic acid; Adenosine diphosphate; Adenosine triphosphate; DG(18:2(9Z,12Z)/20:1(11Z)/0:0); Gamma-Linolenic acid; Glycerol; Glycerol 3-phosphate; Glycerone phosphate; Hydrogen Ion; Linoleic acid; MG(0:0/20:1(11Z)/0:0); MG(20:1(11Z)/0:0/0:0); TG(18:2(9Z,12Z)/20:1(11Z)/18:3(6Z,9Z,12Z)); Water; an electron-transfer quinone; electron-transfer quinol

References
PMID 22303259, PMID 21477884, PMID 14756771, PMID 12586344, PMID 11130712, PMID 27862469, PMID 11130713